One subsystem of Cecum.out.p_ctg.gfa.seq.fa.len.circular.fa.085 (ParkinsonLab/ChickenGIT_modeling), a genome-scale metabolic model of an organism or community that the file does not name: 4 reactions and 1 gene.

1. D-glucose-6-phosphate aldose-ketose-isomerase, EC 5.3.1.9
   D-glucose-6-phosphate ⇌ D-fructose-6-phosphate  (cytosol)
   Genes: Cecum_out_p_ctg_gfa_seq_fa_len_circular__432316_431123

2. beta-D-Glucose 6-phosphate ketol-isomerase, EC 5.3.1.9
   beta-D-Glucose 6-phosphate ⇌ D-fructose-6-phosphate  (cytosol)
   Genes: Cecum_out_p_ctg_gfa_seq_fa_len_circular__432316_431123

3. alpha-D-Glucose 6-phosphate ketol-isomerase, EC 5.3.1.9
   D-glucose-6-phosphate ⇌ beta-D-Glucose 6-phosphate  (cytosol)
   Genes: Cecum_out_p_ctg_gfa_seq_fa_len_circular__432316_431123

4. alpha-D-Glucose 6-phosphate ketol-isomerase, EC 5.3.1.9
   6-O-phosphonato-alpha-D-glucopyranose ⇌ 6-O-phosphonato-beta-D-fructofuranose  (cytosol)
   Genes: Cecum_out_p_ctg_gfa_seq_fa_len_circular__432316_431123

Subsystem: sucrose degradation III (sucrose invertase)